Oxidative Phosphorylation in Nitrosomonas eutropha C91
Subsystem of KBase model GCF_000014765.1, a genome-scale metabolic model of Nitrosomonas eutropha C91. It holds 10 reactions and 18 genes.
The model file names no subsystems; reactions are grouped by the subsystem or pathway that their identifiers have in BiGG, VMH, KEGG or MetaCyc, so a group may be only a fragment of its pathway.

1. succinate dehyrdogenase
   FADH2 + Ubiquinone-8 => FAD + H+ + Ubiquinol-8  (cytosol)
   Genes: (NEUT_RS04375 and NEUT_RS12605) or NEUT_RS12595 or NEUT_RS12600

2. quinone reductase, EC 1.6.5.2, 1.6.5.3
   NADH + H+ + 2-Demethylmenaquinone 8 => NAD + 2-Demethylmenaquinol 8  (cytosol)
   Genes: NEUT_RS03280 or NEUT_RS04045

3. NAD(P) transhydrogenase, EC 1.6.1.1
   NADH [cytosol] + NADP [cytosol] + 2 H+ [extracellular space] <=> NAD [cytosol] + NADPH [cytosol] + 2 H+ [cytosol]
   Genes: NEUT_RS06065 and NEUT_RS06060 and NEUT_RS06070

4. lactate oxidation, EC 1.1.2.3
   L-Lactate + Ubiquinone-8 => Pyruvate + Ubiquinol-8  (cytosol)
   Genes: NEUT_RS01905

5. Trimethylamine N-oxide reductase (demethylmenaquinol 8)
   H+ [cytosol] + (CH3)3NO [cytosol] + 2-Demethylmenaquinol 8 [extracellular space] <=> H2O [cytosol] + (CH3)3N [cytosol] + 2-Demethylmenaquinone 8 [extracellular space]
   Genes: NEUT_RS11835 and NEUT_RS09065

6. Trimethylamine N-oxide reductase (menaquinol 8)
   H+ [cytosol] + (CH3)3NO [cytosol] + Menaquinol 8 [extracellular space] <=> H2O [cytosol] + (CH3)3N [cytosol] + Menaquinone 8 [extracellular space]
   Genes: NEUT_RS11835 and NEUT_RS09065

7. NADH dehydrogenase (menaquinone-8 & 0 protons), EC 1.6.5.3
   NADH + H+ + Menaquinone 8 => NAD + Menaquinol 8  (cytosol)
   Genes: NEUT_RS03280 or NEUT_RS04045

8. cytochrome oxidase bd (menaquinol-8: 2 protons)
   0.5 O2 [cytosol] + 2 H+ [cytosol] + Menaquinol 8 [cytosol] => H2O [cytosol] + 2 H+ [extracellular space] + Menaquinone 8 [cytosol]
   Genes: NEUT_RS05640 or NEUT_RS03525 or NEUT_RS05635 or NEUT_RS03515 or NEUT_RS12595 or NEUT_RS03510

9. glycerol-3-phosphate dehydrogenase (menaquinone-8), EC 1.1.99.5
   Glycerol-3-phosphate + Menaquinone 8 => Glycerone-phosphate + Menaquinol 8  (cytosol)
   Genes: NEUT_RS08965

10. L-Lactate dehydrogenase (menaquinone), EC 1.1.2.3
   L-Lactate + Menaquinone 8 => Pyruvate + Menaquinol 8  (cytosol)
   Genes: NEUT_RS01905